KBase model GCF_000724625.1: Lysine biosynthesis
Organism: Fimbriimonas ginsengisoli Gsoil 348
9 reactions and 7 genes.
The model file names no subsystems; reactions are grouped by the subsystem or pathway that their identifiers have in BiGG, VMH, KEGG or MetaCyc, so a group may be only a fragment of its pathway.

reaction | equation | compartment | EC | gene rule | PMID
rxn01972_c0: N6-Acetyl-LL-2,6-diaminoheptanedioate amidohydrolase | H2O + N-acetyl-LL-2,6-diaminopimelate ⇌ Acetate + LL-2,6-Diaminopimelate | cytosol | 3.5.1.47 | OP10G_RS16870 | -
rxn01974_c0: LL-2,6-Diaminoheptanedioate 2-epimerase | LL-2,6-Diaminopimelate ⇌ meso-2,6-Diaminopimelate | cytosol | 5.1.1.7 | OP10G_RS22385 and OP10G_RS04190 | -
rxn02011_c0: UDP-N-acetylmuramoyl-L-alanyl-D-glutamate:(L)-meso-2,6-diaminoheptanedioate gamma-ligase (ADP-forming) | ATP + meso-2,6-Diaminopimelate + UDP-N-acetylmuramoyl-L-alanyl-D-glutamate → ADP + Phosphate + H+ + UDP-N-acetylmuramoyl-L-alanyl-D-gamma-glutamyl-meso-2-6-diaminopimelate | cytosol | 6.3.2.13 | OP10G_RS23530 | -
rxn03164_c0: UDP-N-acetylmuramoyl-L-alanyl-D-glutamyl-meso-2,6-diaminoheptanedioate:D-alanyl-D-alanine ligase(ADP-forming) | ATP + Ala-Ala + UDP-N-acetylmuramoyl-L-alanyl-D-gamma-glutamyl-meso-2-6-diaminopimelate → ADP + Phosphate + H+ + UDP-N-acetylmuramoyl-L-alanyl-D-glutamyl-6-carboxy-L-lysyl-D-alanyl- D-alanine | cytosol | 6.3.2.10, 6.3.2.15 | - | -
rxn00313_c0: meso-2,6-diaminoheptanedioate carboxy-lyase (L-lysine-forming) | H+ + meso-2,6-Diaminopimelate → CO2 + L-Lysine | cytosol | 4.1.1.20 | OP10G_RS00415 | -
rxn01973_c0: N-Succinyl-LL-2,6-diaminoheptanedioate amidohydrolase | H2O + N-Succinyl-L-2,6-diaminopimelate ⇌ Succinate + LL-2,6-Diaminopimelate | cytosol | 3.5.1.18 | OP10G_RS16810 | -
rxn03012_c0: rxn03012 | L-2-Amino-6-oxopimelate → H2O + H+ + tetrahydrodipicolinate | cytosol | 3.5.99.- | - | -
rxn03031_c0: Succinyl-CoA:2,3,4,5-tetrahydropyridine-2,6-dicarboxylate N-succinyltransferase | CoA + N-Succinyl-L-2-amino-6-oxopimelate → H2O + Succinyl-CoA + tetrahydrodipicolinate | cytosol | 2.3.1.117 | OP10G_RS16815 | -
rxn02929_c0: 2,3,4,5-Tetrahydrodipicolinate:NADP+ oxidoreductase | NADPH + H+ + Dihydrodipicolinate → NADP + tetrahydrodipicolinate | cytosol | 1.3.1.26 | - | -